BiGGr 562_19642: Transport, Inner Membrane (part 2 of 3)
Organism: Escherichia coli (genome 562.19642)
365 reactions and 285 genes.
The model file names no subsystems; reactions are grouped by the subsystem or pathway that their identifiers have in BiGG, VMH, KEGG or MetaCyc, so a group may be only a fragment of its pathway.

- ATP(4-) [cytosol] + H2O [cytosol] + thiamine(1+) [periplasm] => ADP(3-) [cytosol] + hydron [cytosol] + phosphate [cytosol] + thiamine(1+) [cytosol]. thiamine transport via ABC system (periplasm), encoded by KEBJDGKG_00064 and KEBJDGKG_00066 and KEBJDGKG_00065.
- phosphonatoenolpyruvate [cytosol] + alpha,alpha-trehalose [periplasm] => pyruvate [cytosol] + alpha,alpha-trehalose 6-phosphate(2-) [cytosol]. trehalose transport via PEP:Pyr PTS (periplasm) (EC 2.7.1.69), encoded by KEBJDGKG_02508 and KEBJDGKG_04498 and KEBJDGKG_02507 and KEBJDGKG_02506.
- ATP(4-) [cytosol] + H2O [cytosol] + D-xylopyranose [periplasm] => ADP(3-) [cytosol] + hydron [cytosol] + phosphate [cytosol] + D-xylopyranose [cytosol]. D-xylose transport via ABC system (periplasm), encoded by KEBJDGKG_03792 and KEBJDGKG_03790 and KEBJDGKG_03791.
- ATP(4-) [cytosol] + cob(I)alamin(1-) [periplasm] + H2O [cytosol] => ADP(3-) [cytosol] + cob(I)alamin(1-) [cytosol] + hydron [cytosol] + phosphate [cytosol]. Cob(1)alamin transport via ABC system (periplasm) (EC 3.6.3.33), encoded by KEBJDGKG_01770 and KEBJDGKG_00154 and KEBJDGKG_01772.
- N-acetyl-D-glucosamine [periplasm] + phosphonatoenolpyruvate [cytosol] => N-acetyl-D-glucosamine 6-phosphate(2-) [cytosol] + pyruvate [cytosol]. N-Acetyl-D-glucosamine transport via PEP:Pyr PTS  (periplasm), encoded by (KEBJDGKG_02507 and KEBJDGKG_02508 and KEBJDGKG_02506 and KEBJDGKG_01172) or (KEBJDGKG_02506 and KEBJDGKG_02507 and KEBJDGKG_00648).
- N-acetyl-D-mannosamine [periplasm] + phosphonatoenolpyruvate [cytosol] => N-acetyl-D-mannopyranosamine 6-phosphate(2-) [cytosol] + pyruvate [cytosol]. N-acetyl-D-mannosamine transport via PTS  (periplasm), encoded by KEBJDGKG_02506 and KEBJDGKG_01874 and KEBJDGKG_02507 and KEBJDGKG_01873 and KEBJDGKG_01875.
- meso-2,6-diaminopimelic acid dizwitterion [periplasm] + ATP(4-) [cytosol] + H2O [cytosol] => meso-2,6-diaminopimelic acid dizwitterion [cytosol] + ADP(3-) [cytosol] + hydron [cytosol] + phosphate [cytosol]. M-diaminopimelic acid ABC transport (periplasm), no gene assigned.
- acetate [periplasm] + sodium(1+) [periplasm] => acetate [cytosol] + sodium(1+) [cytosol]. Na+/Acetate symport (periplasm), encoded by KEBJDGKG_04324.
- dihydroxyacetone [periplasm] <=> dihydroxyacetone [cytosol]. Dihydroxyacetone transport via facilitated diffusion (periplasm), no gene assigned.
- L-ascorbic acid [periplasm] + phosphonatoenolpyruvate [cytosol] => L-ascorbate-6-phosphate [cytosol] + pyruvate [cytosol]. L-ascorbate transport via PEP:Pyr PTS (periplasm), encoded by KEBJDGKG_04449 and KEBJDGKG_04447 and KEBJDGKG_02506 and KEBJDGKG_02507 and KEBJDGKG_04448.
- L-aspartate(1-) [periplasm] + ATP(4-) [cytosol] + H2O [cytosol] => ADP(3-) [cytosol] + L-aspartate(1-) [cytosol] + hydron [cytosol] + phosphate [cytosol]. L-aspartate transport via ABC system (periplasm) (EC 3.6.3.21), encoded by KEBJDGKG_00627 and KEBJDGKG_00625 and KEBJDGKG_00628 and KEBJDGKG_00626.
- hypoxanthine [periplasm] <=> hypoxanthine [cytosol]. Hypoxanthine transport (periplasm), encoded by KEBJDGKG_04321 or KEBJDGKG_03099.
- nicotinate [periplasm] => nicotinate [cytosol]. Nicotinic acid uptake (periplasm), no gene assigned.
- (R)-carnitine [periplasm] + 4-(trimethylammonio)butanoate [cytosol] => (R)-carnitine [cytosol] + 4-(trimethylammonio)butanoate [periplasm]. Carnitine/butyrobetaine antiporter (periplasm), encoded by KEBJDGKG_00040.
- beta-D-fructofuranose [periplasm] + phosphonatoenolpyruvate [cytosol] => beta-D-fructofuranose 1-phosphate(2-) [cytosol] + pyruvate [cytosol]. D-fructose transport via PEP:Pyr PTS (periplasm), encoded by KEBJDGKG_02506 and KEBJDGKG_02231 and KEBJDGKG_02233 and KEBJDGKG_02507.
- phosphonatoenolpyruvate [cytosol] + D-glucitol [periplasm] => pyruvate [cytosol] + D-glucitol 6-phosphate(2-) [cytosol]. D-sorbitol transport via PEP:Pyr PTS (periplasm), encoded by KEBJDGKG_02507 and KEBJDGKG_02909 and KEBJDGKG_02908 and KEBJDGKG_02907 and KEBJDGKG_02506.
- ATP(4-) [cytosol] + butane-1-sulfonate [periplasm] + H2O [cytosol] => ADP(3-) [cytosol] + butane-1-sulfonate [cytosol] + hydron [cytosol] + phosphate [cytosol]. butanesulfonate transport via ABC system (periplasm), encoded by (KEBJDGKG_00951 and KEBJDGKG_00950 and KEBJDGKG_00953) or (KEBJDGKG_00365 and KEBJDGKG_00364 and KEBJDGKG_00366).
- ATP(4-) [cytosol] + ethanesulfonate [periplasm] + H2O [cytosol] => ADP(3-) [cytosol] + ethanesulfonate [cytosol] + hydron [cytosol] + phosphate [cytosol]. ethanesulfonate transport via ABC system (periplasm), encoded by KEBJDGKG_00951 and KEBJDGKG_00950 and KEBJDGKG_00953.
- ATP(4-) [cytosol] + H2O [cytosol] + sulfonatoacetate [periplasm] => ADP(3-) [cytosol] + hydron [cytosol] + phosphate [cytosol] + sulfonatoacetate [cytosol]. sulfoacetate transport via ABC system (periplasm), encoded by KEBJDGKG_00951 and KEBJDGKG_00950 and KEBJDGKG_00953.
- ATP(4-) [cytosol] + H2O [cytosol] + ferroheme b(2-) [cytosol] => ADP(3-) [cytosol] + hydron [cytosol] + ferroheme b(2-) [periplasm] + phosphate [cytosol]. protoheme transport via ABC system (periplasm) (EC 3.6.3.41), encoded by KEBJDGKG_02261 and KEBJDGKG_02262 and KEBJDGKG_02260 and KEBJDGKG_02263 and KEBJDGKG_02264.
- ATP(4-) [cytosol] + H2O [cytosol] + L-methionine (S)-S-oxide [periplasm] => ADP(3-) [cytosol] + hydron [cytosol] + L-methionine (S)-S-oxide [cytosol] + phosphate [cytosol]. L-methionine S-oxide transport via ABC system (periplasm), no gene assigned.
- ATP(4-) [cytosol] + H2O [cytosol] + isethionate [periplasm] => ADP(3-) [cytosol] + hydron [cytosol] + isethionate [cytosol] + phosphate [cytosol]. isethionate transport via ABC system (periplasm), encoded by (KEBJDGKG_00364 and KEBJDGKG_00365 and KEBJDGKG_00366) or (KEBJDGKG_00950 and KEBJDGKG_00951 and KEBJDGKG_00953).
- myo-inositol [periplasm] + sodium(1+) [periplasm] => myo-inositol [cytosol] + sodium(1+) [cytosol]. Na+/myo-inositol symporter (periplasm), encoded by KEBJDGKG_03912.
- ATP(4-) [cytosol] + H2O [cytosol] + L-methionine (R)-S-oxide [periplasm] => ADP(3-) [cytosol] + hydron [cytosol] + L-methionine (R)-S-oxide [cytosol] + phosphate [cytosol]. L-methionine R-oxide transport via ABC system (periplasm), no gene assigned.
- ATP(4-) [cytosol] + H2O [cytosol] + methanesulfonate [periplasm] => ADP(3-) [cytosol] + hydron [cytosol] + methanesulfonate [cytosol] + phosphate [cytosol]. methanesulfonate transport via ABC system (periplasm), encoded by KEBJDGKG_00950 and KEBJDGKG_00953 and KEBJDGKG_00951.
- ATP(4-) [cytosol] + H2O [cytosol] + maltose [periplasm] => ADP(3-) [cytosol] + hydron [cytosol] + maltose [cytosol] + phosphate [cytosol]. maltose transport via ABC system (periplasm) (EC 3.6.3.19), encoded by KEBJDGKG_04286 and KEBJDGKG_04288 and KEBJDGKG_04285 and KEBJDGKG_04287.
- Maltohexaose [periplasm] + ATP(4-) [cytosol] + H2O [cytosol] => Maltohexaose [cytosol] + ADP(3-) [cytosol] + hydron [cytosol] + phosphate [cytosol]. Maltohexaose transport via ABC system (periplasm), encoded by KEBJDGKG_04287 and KEBJDGKG_04285 and KEBJDGKG_04286 and KEBJDGKG_04288.
- Maltopentaose [periplasm] + ATP(4-) [cytosol] + H2O [cytosol] => Maltopentaose [cytosol] + ADP(3-) [cytosol] + hydron [cytosol] + phosphate [cytosol]. Maltopentaose transport via ABC system (periplasm), encoded by KEBJDGKG_04288 and KEBJDGKG_04285 and KEBJDGKG_04286 and KEBJDGKG_04287.
- Maltotriose [periplasm] + ATP(4-) [cytosol] + H2O [cytosol] => Maltotriose [cytosol] + ADP(3-) [cytosol] + hydron [cytosol] + phosphate [cytosol]. Maltotriose transport via ABC system (periplasm), encoded by KEBJDGKG_04287 and KEBJDGKG_04288 and KEBJDGKG_04286 and KEBJDGKG_04285.
- Maltotetraose [periplasm] + ATP(4-) [cytosol] + H2O [cytosol] => Maltotetraose [cytosol] + ADP(3-) [cytosol] + hydron [cytosol] + phosphate [cytosol]. Maltotetraose transport via ABC system (periplasm), encoded by KEBJDGKG_04286 and KEBJDGKG_04285 and KEBJDGKG_04287 and KEBJDGKG_04288.
- alpha-D-mannose 6-phosphate(2-) [periplasm] + 2 phosphate [cytosol] => alpha-D-mannose 6-phosphate(2-) [cytosol] + 2 phosphate [periplasm]. Mannose-6-phosphate transport via phosphate antiport (periplasm), encoded by KEBJDGKG_03899.
- Coprogen [periplasm] + ATP(4-) [cytosol] + H2O [cytosol] => Coprogen [cytosol] + ADP(3-) [cytosol] + hydron [cytosol] + phosphate [cytosol]. Coprogen transport via ABC system (periplasm), encoded by KEBJDGKG_00147 and KEBJDGKG_00149 and KEBJDGKG_00148.
- 2-(alpha-D-mannosyl)-D-glycerate [periplasm] + phosphonatoenolpyruvate [cytosol] => 2-O-(6-phospho-alpha-D-mannosyl)-D-glycerate [cytosol] + pyruvate [cytosol]. 2-O-alpha-mannosyl-D-glycerate transport via PEP:Pyr PTS (periplasm), encoded by KEBJDGKG_02506 and KEBJDGKG_00697 and KEBJDGKG_02507.
- ATP(4-) [cytosol] + cobinamide [periplasm] + H2O [cytosol] => ADP(3-) [cytosol] + cobinamide [cytosol] + hydron [cytosol] + phosphate [cytosol]. Cobinamide transport via ABC system (uptake, periplasm) (EC 3.6.3.33), encoded by KEBJDGKG_01772 and KEBJDGKG_00154 and KEBJDGKG_01770.
- D-mannitol [periplasm] + phosphonatoenolpyruvate [cytosol] => D-mannitol 1-phosphate(2-) [cytosol] + pyruvate [cytosol]. mannitol transport via PEP:Pyr PTS (periplasm), encoded by (KEBJDGKG_02506 and KEBJDGKG_03830 and KEBJDGKG_02507) or (KEBJDGKG_02506 and KEBJDGKG_03152 and KEBJDGKG_03151 and KEBJDGKG_02507) or (KEBJDGKG_02506 and KEBJDGKG_02909 and KEBJDGKG_02907 and KEBJDGKG_02908 and KEBJDGKG_02507).
- NMN(-) [periplasm] => NMN(-) [cytosol]. NMN permease (periplasm), encoded by KEBJDGKG_00718.
- sodium(1+) [periplasm] + (R)-pantothenate [periplasm] => sodium(1+) [cytosol] + (R)-pantothenate [cytosol]. Pantothenate sodium symporter (periplasm), encoded by KEBJDGKG_03484.
- D-Methionine [periplasm] + ATP(4-) [cytosol] + H2O [cytosol] => D-Methionine [cytosol] + ADP(3-) [cytosol] + hydron [cytosol] + phosphate [cytosol]. D-methionine transport via ABC system (periplasm), encoded by KEBJDGKG_00195 and KEBJDGKG_00196 and KEBJDGKG_00194.
- ATP(4-) [cytosol] + H2O [cytosol] + L-proline [periplasm] => ADP(3-) [cytosol] + hydron [cytosol] + phosphate [cytosol] + L-proline [cytosol]. L-proline transport via ABC system (periplasm), encoded by KEBJDGKG_02882 and KEBJDGKG_02883 and KEBJDGKG_02884.
- sodium(1+) [periplasm] + L-proline [periplasm] => sodium(1+) [cytosol] + L-proline [cytosol]. Na+/Proline-L symporter (periplasm), encoded by KEBJDGKG_01099.
- ATP(4-) [cytosol] + H2O [cytosol] + 1,4-butanediammonium [periplasm] => ADP(3-) [cytosol] + hydron [cytosol] + phosphate [cytosol] + 1,4-butanediammonium [cytosol]. putrescine transport via ABC system (periplasm) (EC 3.6.3.31), encoded by (KEBJDGKG_00871 and KEBJDGKG_00872 and KEBJDGKG_00874 and KEBJDGKG_00873) or (KEBJDGKG_01460 and KEBJDGKG_01462 and KEBJDGKG_01461 and KEBJDGKG_01463) or (KEBJDGKG_01196 and KEBJDGKG_01197 and KEBJDGKG_01195 and KEBJDGKG_01194).
- cobamamide [periplasm] + ATP(4-) [cytosol] + H2O [cytosol] => cobamamide [cytosol] + ADP(3-) [cytosol] + hydron [cytosol] + phosphate [cytosol]. Adenosylcobalamin transport via ABC system (periplasm), encoded by KEBJDGKG_01770 and KEBJDGKG_00154 and KEBJDGKG_01772.
- ATP(4-) [cytosol] + (R)-carnitine [periplasm] + H2O [cytosol] => ADP(3-) [cytosol] + (R)-carnitine [cytosol] + hydron [cytosol] + phosphate [cytosol]. L-carnitine transport via ABC system (periplasm), encoded by KEBJDGKG_02884 and KEBJDGKG_02882 and KEBJDGKG_02883.
- ATP(4-) [cytosol] + (E)-4-(trimethylammonio)but-2-enoate [periplasm] + H2O [cytosol] => ADP(3-) [cytosol] + (E)-4-(trimethylammonio)but-2-enoate [cytosol] + hydron [cytosol] + phosphate [cytosol]. crotonobetaine transport via ABC system (periplasm), encoded by KEBJDGKG_02883 and KEBJDGKG_02882 and KEBJDGKG_02884.
- ATP(4-) [cytosol] + H2O [cytosol] + D-ribofuranose [periplasm] => ADP(3-) [cytosol] + hydron [cytosol] + phosphate [cytosol] + D-ribofuranose [cytosol]. D-ribose transport via ABC system (periplasm) (EC 3.6.3.17), encoded by (KEBJDGKG_04488 and KEBJDGKG_04486 and KEBJDGKG_04487 and KEBJDGKG_04489) or (KEBJDGKG_03985 and KEBJDGKG_03986 and KEBJDGKG_03984 and KEBJDGKG_03983).
- sn-glycerol 3-phosphate(2-) [periplasm] + phosphate [cytosol] => sn-glycerol 3-phosphate(2-) [cytosol] + phosphate [periplasm]. Glycerol-3-phosphate : phosphate antiporter (periplasm), encoded by KEBJDGKG_02297.
- glycolate [periplasm] + sodium(1+) [periplasm] => glycolate [cytosol] + sodium(1+) [cytosol]. glycolate transport via sodium symport (periplasm), encoded by KEBJDGKG_04324.
- glycerol [cytosol] <=> glycerol [periplasm]. glycerol transport via channel (periplasm), encoded by KEBJDGKG_04173.
- H2O [periplasm] <=> H2O [cytosol]. H2O transport via diffusion (periplasm), encoded by KEBJDGKG_00892.
- ATP(4-) [cytosol] + L-glutamine [periplasm] + H2O [cytosol] => ADP(3-) [cytosol] + L-glutamine [cytosol] + hydron [cytosol] + phosphate [cytosol]. L-glutamine transport via ABC system (periplasm) (EC 3.6.3.21), encoded by KEBJDGKG_00781 and KEBJDGKG_00779 and KEBJDGKG_00780.
- ATP(4-) [cytosol] + L-glutamate(1-) [periplasm] + H2O [cytosol] => ADP(3-) [cytosol] + L-glutamate(1-) [cytosol] + hydron [cytosol] + phosphate [cytosol]. L-glutamate transport via ABC system (periplasm) (EC 3.6.3.21), encoded by KEBJDGKG_00626 and KEBJDGKG_00628 and KEBJDGKG_00627 and KEBJDGKG_00625.
- ATP(4-) [cytosol] + H2O [cytosol] + L-histidine zwitterion [periplasm] => ADP(3-) [cytosol] + hydron [cytosol] + L-histidine zwitterion [cytosol] + phosphate [cytosol]. L-histidine transport via ABC system (periplasm) (EC 3.6.3.21), encoded by KEBJDGKG_02358 and KEBJDGKG_02357 and KEBJDGKG_02359 and KEBJDGKG_02360.
- L-glutamate(1-) [periplasm] + sodium(1+) [periplasm] => L-glutamate(1-) [cytosol] + sodium(1+) [cytosol]. Na+/glutamate symport (periplasm), encoded by KEBJDGKG_03885.
- D-glyceraldehyde [periplasm] <=> D-glyceraldehyde [cytosol]. Glyceraldehyde facilitated diffusion (periplasm), encoded by KEBJDGKG_04173.
- 1,4-alpha-D-glucan [periplasm] + ATP(4-) [cytosol] + H2O [cytosol] => 1,4-alpha-D-glucan [cytosol] + ADP(3-) [cytosol] + hydron [cytosol] + phosphate [cytosol]. 1,4-alpha-D-glucan transport via ABC system (periplasm), encoded by KEBJDGKG_04285 and KEBJDGKG_04287 and KEBJDGKG_04288 and KEBJDGKG_04286.
- D-glucopyranose [periplasm] + phosphonatoenolpyruvate [cytosol] => D-glucopyranose 6-phosphate(2-) [cytosol] + pyruvate [cytosol]. D-glucose transport via PEP:Pyr PTS (periplasm), encoded by (KEBJDGKG_01680 and KEBJDGKG_02506 and KEBJDGKG_02508 and KEBJDGKG_02507) or (KEBJDGKG_01172 and KEBJDGKG_02507 and KEBJDGKG_02506 and KEBJDGKG_02508) or (KEBJDGKG_01875 and KEBJDGKG_02506 and KEBJDGKG_01874 and KEBJDGKG_01873 and KEBJDGKG_02507).
- carbamimidic acid [periplasm] <=> carbamimidic acid [cytosol]. Urea transport via facilitate diffusion (periplasm), encoded by KEBJDGKG_04173.
- ATP(4-) [cytosol] + sn-glycerol 3-phosphate(2-) [periplasm] + H2O [cytosol] => ADP(3-) [cytosol] + sn-glycerol 3-phosphate(2-) [cytosol] + hydron [cytosol] + phosphate [cytosol]. sn-Glycerol 3-phosphate transport via ABC system (periplasm) (EC 3.6.3.20), encoded by KEBJDGKG_03668 and KEBJDGKG_03667 and KEBJDGKG_03669 and KEBJDGKG_03666.
- N-Acetylmuramate [periplasm] + phosphonatoenolpyruvate [cytosol] => N-acetyl-beta-muramate 6-phosphate [cytosol] + pyruvate [cytosol]. N-acetylmuramate transport via PEP:Pyr PTS (periplasm), encoded by KEBJDGKG_02508 and KEBJDGKG_02507 and KEBJDGKG_02506 and KEBJDGKG_02519.
- ATP(4-) [cytosol] + alpha-D-galactose [periplasm] + H2O [cytosol] => ADP(3-) [cytosol] + alpha-D-galactose [cytosol] + hydron [cytosol] + phosphate [cytosol]. D-galactose transport via ABC system (periplasm) (EC 3.6.3.17), encoded by (KEBJDGKG_02212 and KEBJDGKG_02213 and KEBJDGKG_02214) or (KEBJDGKG_04486 and KEBJDGKG_04488 and KEBJDGKG_04487 and KEBJDGKG_04489).
- Aerobactin [periplasm] + ATP(4-) [cytosol] + H2O [cytosol] => Aerobactin [cytosol] + ADP(3-) [cytosol] + hydron [cytosol] + phosphate [cytosol]. Aerobactin transport via ABC system (periplasm), encoded by KEBJDGKG_00147 and KEBJDGKG_00149 and KEBJDGKG_00148.
- arsenite(3-) [cytosol] + ATP(4-) [cytosol] + H2O [cytosol] => ADP(3-) [cytosol] + arsenite(3-) [periplasm] + hydron [cytosol] + phosphate [cytosol]. arsenite efflux via ATP hydrolysis (periplasm) (EC 3.6.3.16), encoded by KEBJDGKG_03719.
- cellobiose [extracellular space] + phosphonatoenolpyruvate [cytosol] => 6-phosphonato-beta-D-glucosyl-(1->4)-D-glucose(2-) [cytosol] + pyruvate [cytosol]. cellobiose transport via PEP:Pyr PTS, encoded by (KEBJDGKG_02920 and KEBJDGKG_02507 and KEBJDGKG_02506) or (KEBJDGKG_02507 and (KEBJDGKG_01800 and KEBJDGKG_01799 and KEBJDGKG_01798) and KEBJDGKG_02506).
- D-mannopyranose [periplasm] + phosphonatoenolpyruvate [cytosol] => alpha-D-mannose 6-phosphate(2-) [cytosol] + pyruvate [cytosol]. D-mannose transport via PEP:Pyr PTS (periplasm), encoded by KEBJDGKG_01875 and KEBJDGKG_01874 and KEBJDGKG_01873 and KEBJDGKG_02507 and KEBJDGKG_02506.
- maltose [periplasm] + phosphonatoenolpyruvate [cytosol] => alpha-maltose 6'-phosphate(2-) [cytosol] + pyruvate [cytosol]. maltose transport via PEP:Pyr PTS (periplasm), encoded by KEBJDGKG_01680 and KEBJDGKG_02508 and KEBJDGKG_02506 and KEBJDGKG_02507.
- ATP(4-) [cytosol] + D-cysteine zwitterion [periplasm] + H2O [cytosol] => ADP(3-) [cytosol] + D-cysteine zwitterion [cytosol] + hydron [cytosol] + phosphate [cytosol]. D-cysteine uptake via ABC system (periplasm), no gene assigned.
- ATP(4-) [cytosol] + D-glucopyranose [periplasm] + H2O [cytosol] => ADP(3-) [cytosol] + D-glucopyranose [cytosol] + hydron [cytosol] + phosphate [cytosol]. D-glucose transport via ABC system (periplasm) (EC 3.6.3.17), encoded by KEBJDGKG_02213 and KEBJDGKG_02212 and KEBJDGKG_02214.
- O-acetyl-L-serine [cytosol] => O-acetyl-L-serine [periplasm]. O-Acetyl-L-serine export via facilitated transport, encoded by KEBJDGKG_02684 or KEBJDGKG_01564.
- 2-Acyl-sn-glycero-3-phosphoethanolamine (n-C12:0) [periplasm] => 2-Acyl-sn-glycero-3-phosphoethanolamine (n-C12:0) [cytosol]. 2-Acyl-sn-glycero-3-phosphoethanolamine (n-C12:0) transporter via facilitated diffusion (periplasm), encoded by KEBJDGKG_03039.
- ATP(4-) [cytosol] + sn-glycero-3-phosphoglycerol(1-) [periplasm] + H2O [cytosol] => ADP(3-) [cytosol] + sn-glycero-3-phosphoglycerol(1-) [cytosol] + hydron [cytosol] + phosphate [cytosol]. sn-glycerol-3-phosphoglycerol transport via ABC system (periplasm), encoded by KEBJDGKG_03666 and KEBJDGKG_03667 and KEBJDGKG_03669 and KEBJDGKG_03668.
- ATP(4-) [cytosol] + 1-(sn-glycero-3-O-phosphonato)-1D-myo-inositol [periplasm] + H2O [cytosol] => ADP(3-) [cytosol] + 1-(sn-glycero-3-O-phosphonato)-1D-myo-inositol [cytosol] + hydron [cytosol] + phosphate [cytosol]. sn-glycerol-3-phosphoethanolamine transport via ABC system (periplasm), encoded by KEBJDGKG_03666 and KEBJDGKG_03667 and KEBJDGKG_03669 and KEBJDGKG_03668.
- ATP(4-) [cytosol] + sn-glycero-3-phosphoserine(1-) [periplasm] + H2O [cytosol] => ADP(3-) [cytosol] + sn-glycero-3-phosphoserine(1-) [cytosol] + hydron [cytosol] + phosphate [cytosol]. sn-glycerol-3-phosphoserine transport via ABC system (periplasm), encoded by KEBJDGKG_03666 and KEBJDGKG_03667 and KEBJDGKG_03669 and KEBJDGKG_03668.
- 2-dodecanoyl-sn-glycerol 3-phosphate [periplasm] => 2-dodecanoyl-sn-glycerol 3-phosphate [cytosol]. 2-Acyl-sn-glycero-3-phosphatidate (n-C12:0) transporter via facilitated diffusion (periplasm), encoded by KEBJDGKG_03039.
- 2-Acyl-sn-glycero-3-phosphoglycerol (n-C18:0) [periplasm] => 2-Acyl-sn-glycero-3-phosphoglycerol (n-C18:0) [cytosol]. 2-Acyl-sn-glycero-3-phosphoglycerol (n-C18:0) transporter via facilitated diffusion (periplasm), encoded by KEBJDGKG_03039.
- 2-Acyl-sn-glycero-3-phosphoglycerol (n-C14:1) [periplasm] => 2-Acyl-sn-glycero-3-phosphoglycerol (n-C14:1) [cytosol]. 2-Acyl-sn-glycero-3-phosphoglycerol (n-C14:1) transporter via facilitated diffusion (periplasm), encoded by KEBJDGKG_03039.
- 2-Acyl-sn-glycero-3-phosphoglycerol (n-C16:1) [periplasm] => 2-Acyl-sn-glycero-3-phosphoglycerol (n-C16:1) [cytosol]. 2-Acyl-sn-glycero-3-phosphoglycerol (n-C16:1) transporter via facilitated diffusion (periplasm), encoded by KEBJDGKG_03039.
- 2-Acyl-sn-glycero-3-phosphoglycerol (n-C18:1) [periplasm] => 2-Acyl-sn-glycero-3-phosphoglycerol (n-C18:1) [cytosol]. 2-Acyl-sn-glycero-3-phosphoglycerol (n-C18:1) transporter via facilitated diffusion (periplasm), encoded by KEBJDGKG_03039.
- Phosphatidylglycerol (dihexadec-9-enoyl, n-C16:1) [cytosol] + ATP(4-) [cytosol] + H2O [cytosol] => Phosphatidylglycerol (dihexadec-9-enoyl, n-C16:1) [periplasm] + ADP(3-) [cytosol] + hydron [cytosol] + phosphate [cytosol]. Phosphatidylglycerol transport via ABC system (n-C16:1, periplasm), encoded by KEBJDGKG_00931.
- Phosphatidylglycerophosphate (didodecanoyl, n-C12:0) [cytosol] + ATP(4-) [cytosol] + H2O [cytosol] => Phosphatidylglycerophosphate (didodecanoyl, n-C12:0) [periplasm] + ADP(3-) [cytosol] + hydron [cytosol] + phosphate [cytosol]. Phosphatidylglycerophosphate transport via ABC system (n-C12:0, periplasm), encoded by KEBJDGKG_00931.
- Phosphatidylglycerophosphate (dihexadec-9-enoyl, n-C16:1) [cytosol] + ATP(4-) [cytosol] + H2O [cytosol] => Phosphatidylglycerophosphate (dihexadec-9-enoyl, n-C16:1) [periplasm] + ADP(3-) [cytosol] + hydron [cytosol] + phosphate [cytosol]. Phosphatidylglycerophosphate transport via ABC system (n-C16:1, periplasm), encoded by KEBJDGKG_00931.
- Phosphatidylglycerophosphate (dioctadec-11-enoyl, n-C18:1) [cytosol] + ATP(4-) [cytosol] + H2O [cytosol] => Phosphatidylglycerophosphate (dioctadec-11-enoyl, n-C18:1) [periplasm] + ADP(3-) [cytosol] + hydron [cytosol] + phosphate [cytosol]. Phosphatidylglycerophosphate transport via ABC system (n-C18:1, periplasm), encoded by KEBJDGKG_00931.
- 1,2-didodecanoyl-sn-glycerol 3-phosphate [cytosol] + ATP(4-) [cytosol] + H2O [cytosol] => 1,2-didodecanoyl-sn-glycerol 3-phosphate [periplasm] + ADP(3-) [cytosol] + hydron [cytosol] + phosphate [cytosol]. Phosphatidate transport via ABC system (n-C12:0, periplasm), encoded by KEBJDGKG_00931.
- ATP(4-) [cytosol] + H2O [cytosol] + 1,2-dihexadecanoyl-sn-glycerol-3-phosphate(2-) [cytosol] => ADP(3-) [cytosol] + hydron [cytosol] + 1,2-dihexadecanoyl-sn-glycerol-3-phosphate(2-) [periplasm] + phosphate [cytosol]. phosphatidate transport via ABC system (n-C16:0, periplasm), encoded by KEBJDGKG_00931.
- D-alanyl-D-alanine zwitterion [periplasm] + ATP(4-) [cytosol] + H2O [cytosol] => ADP(3-) [cytosol] + D-alanyl-D-alanine zwitterion [cytosol] + hydron [cytosol] + phosphate [cytosol]. D-alanyl-D-alanine (DalaDala) transport via ABC system (periplasm), encoded by (KEBJDGKG_03768 and KEBJDGKG_03766 and KEBJDGKG_03767 and KEBJDGKG_03764 and KEBJDGKG_03765) or (KEBJDGKG_01511 and KEBJDGKG_01510 and KEBJDGKG_01507 and KEBJDGKG_01509 and KEBJDGKG_01508).
- ATP(4-) [cytosol] + glycerophosphatidylethanolamine [periplasm] + H2O [cytosol] => ADP(3-) [cytosol] + glycerophosphatidylethanolamine [cytosol] + hydron [cytosol] + phosphate [cytosol]. sn-glycerol-3-phosphoethanolamine transport via ABC system (periplasm), encoded by KEBJDGKG_03666 and KEBJDGKG_03667 and KEBJDGKG_03669 and KEBJDGKG_03668.
- ATP(4-) [cytosol] + choline alfoscerate [periplasm] + H2O [cytosol] => ADP(3-) [cytosol] + choline alfoscerate [cytosol] + hydron [cytosol] + phosphate [cytosol]. sn-glycerol-3-phosphocholine transport via ABC system (periplasm), encoded by KEBJDGKG_03666 and KEBJDGKG_03667 and KEBJDGKG_03669 and KEBJDGKG_03668.
- 1,2-dioctadec-11-enoyl-sn-glycerol 3-phosphate [cytosol] + ATP(4-) [cytosol] + H2O [cytosol] => 1,2-dioctadec-11-enoyl-sn-glycerol 3-phosphate [periplasm] + ADP(3-) [cytosol] + hydron [cytosol] + phosphate [cytosol]. Phosphatidate transport via ABC system (n-C18:1, periplasm), encoded by KEBJDGKG_00931.
- 1,2-di-(7Z-tetradecenoyl)-sn-glycerol [periplasm] => 1,2-di-(7Z-tetradecenoyl)-sn-glycerol [cytosol]. 1,2 diacylglycerol transport via flipping (periplasm to cytoplasm, n-C14:1), no gene assigned.
- ATP(4-) [cytosol] + H2O [cytosol] + L-prolinylglycine zwitterion [periplasm] => ADP(3-) [cytosol] + hydron [cytosol] + phosphate [cytosol] + L-prolinylglycine zwitterion [cytosol]. L-Prolinylglycine (Pro-Gly) transport via ABC system (periplasm), encoded by KEBJDGKG_03768 and KEBJDGKG_03766 and KEBJDGKG_03764 and KEBJDGKG_03765 and KEBJDGKG_03767.
- 2-Acyl-sn-glycero-3-phosphoglycerol (n-C14:0) [periplasm] => 2-Acyl-sn-glycero-3-phosphoglycerol (n-C14:0) [cytosol]. 2-Acyl-sn-glycero-3-phosphoglycerol (n-C14:0) transporter via facilitated diffusion (periplasm), encoded by KEBJDGKG_03039.
- 2-Acyl-sn-glycero-3-phosphoglycerol (n-C16:0) [periplasm] => 2-Acyl-sn-glycero-3-phosphoglycerol (n-C16:0) [cytosol]. 2-Acyl-sn-glycero-3-phosphoglycerol (n-C16:0) transporter via facilitated diffusion (periplasm), encoded by KEBJDGKG_03039.
- Phosphatidylglycerol (dihexadecanoyl, n-C16:0) [cytosol] + ATP(4-) [cytosol] + H2O [cytosol] => Phosphatidylglycerol (dihexadecanoyl, n-C16:0) [periplasm] + ADP(3-) [cytosol] + hydron [cytosol] + phosphate [cytosol]. Phosphatidylglycerol transport via ABC system (n-C16:0, periplasm), encoded by KEBJDGKG_00931.
- beta-D-fructofuranose [periplasm] + phosphonatoenolpyruvate [cytosol] => beta-D-fructofuranose 6-phosphate(2-) [cytosol] + pyruvate [cytosol]. Fructose transport via PEP:Pyr PTS (f6p generating) (periplasm), encoded by KEBJDGKG_01874 and KEBJDGKG_01873 and KEBJDGKG_02507 and KEBJDGKG_01875 and KEBJDGKG_02506.
- Phosphatidylglycerophosphate (ditetradecanoyl, n-C14:0) [cytosol] + ATP(4-) [cytosol] + H2O [cytosol] => Phosphatidylglycerophosphate (ditetradecanoyl, n-C14:0) [periplasm] + ADP(3-) [cytosol] + hydron [cytosol] + phosphate [cytosol]. Phosphatidylglycerophosphate transport via ABC system (n-C14:0, periplasm), encoded by KEBJDGKG_00931.
- D-glucopyranose 6-phosphate(2-) [periplasm] + 2 phosphate [cytosol] => D-glucopyranose 6-phosphate(2-) [cytosol] + 2 phosphate [periplasm]. Glucose-6-phosphate transport via phosphate antiport (periplasm), encoded by KEBJDGKG_03899.
- (S)-propane-1,2-diol [periplasm] <=> (S)-propane-1,2-diol [cytosol]. (S)-Propane-1,2-diol facilitated transport (periplasm), no gene assigned.
- 2-ammonio-2-deoxy-D-glucopyranose [periplasm] + phosphonatoenolpyruvate [cytosol] => alpha-D-glucosamine 6-phosphate(1-) [cytosol] + pyruvate [cytosol]. D-glucosamine transport via PEP:Pyr PTS (periplasm), encoded by KEBJDGKG_02506 and KEBJDGKG_02507 and KEBJDGKG_01875 and KEBJDGKG_01873 and KEBJDGKG_01874.
- (R)-propane-1,2-diol [periplasm] <=> (R)-propane-1,2-diol [cytosol]. (R)-Propane-1,2-diol facilitated transport (periplasm), no gene assigned.
- ATP(4-) [cytosol] + H2O [cytosol] + (KDO)2-lipid IVA(6-) [cytosol] => ADP(3-) [cytosol] + hydron [cytosol] + (KDO)2-lipid IVA(6-) [periplasm] + phosphate [cytosol]. KDO(2)-lipid IV A transport via ABC system (periplasm), encoded by KEBJDGKG_00931.
- beta-D-fructofuranose 6-phosphate(2-) [periplasm] + 2 phosphate [cytosol] => beta-D-fructofuranose 6-phosphate(2-) [cytosol] + 2 phosphate [periplasm]. Fructose-6-phosphate transport via phosphate antiport (periplasm), encoded by KEBJDGKG_03899.
- propanal [cytosol] <=> propanal [periplasm]. propanal transport via channel (periplasm), no gene assigned.
- alpha-D-glucosamine 6-phosphate(1-) [periplasm] + 2 phosphate [cytosol] => alpha-D-glucosamine 6-phosphate(1-) [cytosol] + 2 phosphate [periplasm]. D-Glucosamine 6-phosphate transport via phosphate antiport (periplasm), encoded by KEBJDGKG_03899.